PlantCoreMetabolism v1.3.0 (NAMlab/PlantEd): photosynthesislightreactions
Organism: an organism or community that the file does not name
9 reactions.

reaction | equation | compartment | EC | gene rule | PMID
PSII-RXN:NIL | 2 PLASTOQUINONE [plastid] + 2 WATER [plastid] + 4 PROTON [plastid] + 4 Photon [plastid] → 2 PLASTOQUINOL_1 [plastid] + OXYGEN-MOLECULE [plastid] + 4 PROTON [thylakoid] | several | 1.10.3.- | - | -
PSII-RXN:NIL | 4 Photon [plastid] + 2 PLASTOQUINONE [plastid] + 2 WATER [plastid] + 4 PROTON [plastid] → 2 PLASTOQUINOL_1 [plastid] + OXYGEN-MOLECULE [plastid] + 4 PROTON [thylakoid] | several | 1.10.3.- | - | -
PSII-RXN:NIL | 4 Photon [plastid] + 2 PLASTOQUINONE [plastid] + 2 WATER [plastid] + 4 PROTON [plastid] → 2 PLASTOQUINOL_1 [plastid] + OXYGEN-MOLECULE [plastid] + 4 PROTON [thylakoid] | several | 1.10.3.- | - | -
1.18.1.2-RXN:Ferredoxin--NADP(+) reductase | NADP + PROTON + 2 Reduced_ferredoxins ⇌ NADPH + 2 Oxidized_ferredoxins | plastid | 1.18.1.2 | - | -
RXN490-3650:NIL | Photon + Plastocyanin_Reduced + Oxidized_ferredoxins → Reduced_ferredoxins + Oxidized_Plastocyanins | plastid | 1.97.1.- | - | -
1.18.1.2-RXN:Ferredoxin--NADP(+) reductase | NADP + PROTON + 2 Reduced_ferredoxins ⇌ NADPH + 2 Oxidized_ferredoxins | plastid | 1.18.1.2 | - | -
RXN490-3650:NIL | Photon + Plastocyanin_Reduced + Oxidized_ferredoxins → Reduced_ferredoxins + Oxidized_Plastocyanins | plastid | 1.97.1.- | - | -
1.18.1.2-RXN:Ferredoxin--NADP(+) reductase | NADP + PROTON + 2 Reduced_ferredoxins ⇌ NADPH + 2 Oxidized_ferredoxins | plastid | 1.18.1.2 | - | -
RXN490-3650:NIL | Photon + Plastocyanin_Reduced + Oxidized_ferredoxins → Reduced_ferredoxins + Oxidized_Plastocyanins | plastid | 1.97.1.- | - | -